# Metabolic pathways - Tenebrio molitor (yellow mealworm) (part 7 of 8)
KEGG pathway tmol01100
Organism: Tenebrio molitor (yellow mealworm) (Eukaryotes > Animals > Insects > Coleoptera)
Derived from the reference map by orthology, which does not show that the pathway is active here.
Only part of this genome's gene assignments is listed here.

[Further reactions]
Sphinganine <=> Sphinganine 1-phosphate. Sphinganine 1-phosphate + H2O <=> Sphinganine + Orthophosphate (R06520, EC 3.1.3.4, 3.1.3.-). Catalysed by sphingosine-1-phosphate phosphatase 1: 138126370.
Phytosphingosine <=> Phytoceramide. Phytoceramide + H2O <=> Fatty acid + Phytosphingosine (R06528, EC 3.5.1.23). Catalysed by neutral ceramidase: 138136202.
N-Acylsphingosine <=> Ceramide 1-phosphate. ATP + N-Acylsphingosine <=> ADP + Ceramide 1-phosphate (R01495, EC 2.7.1.138). Catalysed by ceramide kinase: Cerk (138139716).
N-Acylsphingosine <=> Sphingosine. Acyl-CoA + Sphingosine <=> CoA + N-Acylsphingosine (R01496, EC 2.3.1.291). Catalysed by sphingoid base N-palmitoyltransferase: 138129019.
Sphingosine <=> Sphingosine 1-phosphate. Sphingosine 1-phosphate + H2O <=> Sphingosine + Orthophosphate (R06521, EC 3.1.3.4, 3.1.3.-). Catalysed by sphingosine-1-phosphate phosphatase 1: 138126370.
N-Acylsphingosine <=> Glucosylceramide. Glucosylceramide + H2O <=> D-Glucose + N-Acylsphingosine (R01498, EC 3.2.1.45). Catalysed by glucosylceramidase: 138123167; non-lysosomal glucosylceramidase: 138125109.
N-Acylsphingosine <=> Sphingomyelin. Sphingomyelin + H2O <=> N-Acylsphingosine + Choline phosphate (R02541, EC 3.1.4.12). Catalysed by sphingomyelin phosphodiesterase: 138132932; sphingomyelin phosphodiesterase 2: 138133164; sphingomyelin phosphodiesterase 4: 138126847.
N-Acylsphingosine <=> Ceramide 1-phosphate. Ceramide 1-phosphate + H2O <=> N-Acylsphingosine + Orthophosphate (R06522, EC 3.1.3.4, 3.1.3.-). Catalysed by sphingosine-1-phosphate phosphatase 1: 138126370.
N-Acylsphingosine <=> Sphingomyelin. N-Acylsphingosine + Phosphatidylcholine <=> Sphingomyelin + 1,2-Diacyl-sn-glycerol (R08969, EC 2.7.8.27). Catalysed by sphingomyelin synthase / ceramide phosphoethanolamine synthase / phosphatidylethanolamine phospholipase C: 138140844.
S-(Hydroxymethyl)glutathione <=> S-Formylglutathione. S-(Hydroxymethyl)glutathione + NAD+ <=> S-Formylglutathione + NADH + H+ (R06983, EC 1.1.1.284). Catalysed by S-(hydroxymethyl)glutathione dehydrogenase / alcohol dehydrogenase: Fdh.
S-Formylglutathione <=> Formate. S-Formylglutathione + H2O <=> Formate + Glutathione (R00527, EC 3.1.2.12). Catalysed by S-formylglutathione hydrolase: 138131202.
(GlcNAc)2 (Man)5 (Asn)1 <=> (GlcNAc)3 (Man)5 (Asn)1. UDP-N-acetyl-D-glucosamine + G00012 <=> UDP + G00013 (R05983, EC 2.4.1.101). Catalysed by alpha-1,3-mannosyl-glycoprotein beta-1,2-N-acetylglucosaminyltransferase: Mgat1 (138122831).
Molybdoenzyme molybdenum cofactor <=> Thio-molybdenum cofactor. Molybdoenzyme molybdenum cofactor + L-Cysteine + Reduced acceptor + H+ <=> Thio-molybdenum cofactor + L-Alanine + H2O + Acceptor (R11583, EC 2.8.1.9). Catalysed by molybdenum cofactor sulfurtransferase: mal (138134699).
Dopamine <=> 3,4-Dihydroxyphenylacetaldehyde. Dopamine + H2O + Oxygen <=> 3,4-Dihydroxyphenylacetaldehyde + Ammonia + Hydrogen peroxide (R04300, EC 1.4.3.4). Catalysed by monoamine oxidase: shps.
3-Methoxytyramine <=> 3-Methoxy-4-hydroxyphenylacetaldehyde. 3-Methoxytyramine + H2O + Oxygen <=> 3-Methoxy-4-hydroxyphenylacetaldehyde + Hydrogen peroxide + Ammonia (R04890, EC 1.4.3.4). Catalysed by monoamine oxidase: shps.
3-Methoxy-4-hydroxyphenylacetaldehyde <=> Homovanillate. 3-Methoxy-4-hydroxyphenylacetaldehyde + NAD+ + H2O <=> Homovanillate + NADH + H+ (R04888, EC 1.2.1.5). Catalysed by aldehyde dehydrogenase (NAD(P)+): 138138885.
3-Methoxy-4-hydroxyphenylacetaldehyde <=> Homovanillate. 3-Methoxy-4-hydroxyphenylacetaldehyde + NADP+ + H2O <=> Homovanillate + NADPH + H+ (R04889, EC 1.2.1.5). Catalysed by aldehyde dehydrogenase (NAD(P)+): 138138885.
gamma-L-Glutamyl-L-cysteine <=> 5-Oxoproline + L-Cysteine (R02743, EC 4.3.2.9). Catalysed by gamma-glutamylcyclotransferase: 138125348.
5-Oxoproline <=> L-Glutamate. ATP + 5-Oxoproline + 2 H2O <=> ADP + Orthophosphate + L-Glutamate (R00251, EC 3.5.2.9). Catalysed by 5-oxoprolinase (ATP-hydrolysing): 138124287.
Propanoate <=> Propanoyl-CoA. ATP + Propanoate + CoA <=> AMP + Diphosphate + Propanoyl-CoA (R00925, EC 6.2.1.1, 6.2.1.17). Catalysed by acetyl-CoA synthetase: AcCoAS; propionyl-CoA synthetase: 138140465.
D-Tagatose 6-phosphate <=> D-Tagatose 1,6-bisphosphate. D-Tagatose 6-phosphate + ATP <=> D-Tagatose 1,6-bisphosphate + ADP (R03236, EC 2.7.1.11). Catalysed by 6-phosphofructokinase 1: Pfk.
D-Tagatose 6-phosphate <=> D-Tagatose 1,6-bisphosphate. CTP + D-Tagatose 6-phosphate <=> CDP + D-Tagatose 1,6-bisphosphate (R03237, EC 2.7.1.11). Catalysed by 6-phosphofructokinase 1: Pfk.
D-Tagatose 6-phosphate <=> D-Tagatose 1,6-bisphosphate. UTP + D-Tagatose 6-phosphate <=> UDP + D-Tagatose 1,6-bisphosphate (R03238, EC 2.7.1.11). Catalysed by 6-phosphofructokinase 1: Pfk.
D-Tagatose 6-phosphate <=> D-Tagatose 1,6-bisphosphate. ITP + D-Tagatose 6-phosphate <=> IDP + D-Tagatose 1,6-bisphosphate (R03239, EC 2.7.1.11). Catalysed by 6-phosphofructokinase 1: Pfk.
D-myo-Inositol 1,4,5-trisphosphate <=> 1D-myo-Inositol 1,4-bisphosphate. D-myo-Inositol 1,4,5-trisphosphate + H2O <=> 1D-myo-Inositol 1,4-bisphosphate + Orthophosphate (R03394, EC 3.1.3.56). Catalysed by inositol polyphosphate 5-phosphatase INPP5A: 5PtaseI; inositol polyphosphate 5-phosphatase INPP5J/K: 138130464.
1D-myo-Inositol 1,4-bisphosphate <=> myo-Inositol 4-phosphate. 1D-myo-Inositol 1,4-bisphosphate + H2O <=> myo-Inositol 4-phosphate + Orthophosphate (R03393, EC 3.1.3.57). Catalysed by inositol polyphosphate 1-phosphatase: Ipp.
myo-Inositol 4-phosphate <=> myo-Inositol. myo-Inositol 4-phosphate + H2O <=> myo-Inositol + Orthophosphate (R01186, EC 3.1.3.25). Catalysed by myo-inositol-1(or 4)-monophosphatase: 138123853.
D-myo-Inositol 1,4,5-trisphosphate <=> 1D-myo-Inositol 1,3,4,5-tetrakisphosphate. 1D-myo-Inositol 1,3,4,5-tetrakisphosphate + H2O <=> D-myo-Inositol 1,4,5-trisphosphate + Orthophosphate (R03434, EC 3.1.3.62). Catalysed by multiple inositol-polyphosphate phosphatase / 2,3-bisphosphoglycerate 3-phosphatase: Mipp1, 138139378.
1D-myo-Inositol 1,3,4,5-tetrakisphosphate <=> 1D-myo-Inositol 1,3,4-trisphosphate. ATP + 1D-myo-Inositol 1,3,4-trisphosphate <=> ADP + 1D-myo-Inositol 1,3,4,5-tetrakisphosphate (R03428, EC 2.7.1.159). Catalysed by inositol-1,3,4-trisphosphate 5/6-kinase / inositol-tetrakisphosphate 1-kinase: 138132789.
D-myo-Inositol 1,4,5-trisphosphate <=> 1D-myo-Inositol 1,4,5,6-tetrakisphosphate. ATP + D-myo-Inositol 1,4,5-trisphosphate <=> ADP + 1D-myo-Inositol 1,4,5,6-tetrakisphosphate (R05800, EC 2.7.1.151). Catalysed by inositol-polyphosphate multikinase: Ipk2.
1D-myo-Inositol 1,4,5,6-tetrakisphosphate <=> 1D-myo-Inositol 1,3,4,5,6-pentakisphosphate. ATP + 1D-myo-Inositol 1,4,5,6-tetrakisphosphate <=> ADP + 1D-myo-Inositol 1,3,4,5,6-pentakisphosphate (R05801, EC 2.7.1.151). Catalysed by inositol-polyphosphate multikinase: Ipk2.
4-Aminobutyraldehyde <=> 4-Aminobutanoate. 4-Aminobutyraldehyde + NADP+ + H2O <=> 4-Aminobutanoate + NADPH + H+ (R01986, EC 1.2.1.3). Catalysed by aldehyde dehydrogenase (NAD+): 138137522, 138138888; aldehyde dehydrogenase family 7 member A1: Aldh7A1.
4-Aminobutyraldehyde <=> 4-Aminobutanoate. 4-Aminobutyraldehyde + NAD+ + H2O <=> 4-Aminobutanoate + NADH + H+ (R02549, EC 1.2.1.3). Catalysed by aldehyde dehydrogenase (NAD+): 138137522, 138138888; aldehyde dehydrogenase family 7 member A1: Aldh7A1.
Putrescine <=> N-Acetylputrescine. Acetyl-CoA + Putrescine <=> CoA + N-Acetylputrescine (R01154, EC 2.3.1.57). Catalysed by diamine N-acetyltransferase: 138130154.
Spermidine <=> Spermine. S-Adenosylmethioninamine + Spermidine <=> 5'-Methylthioadenosine + Spermine (R02869, EC 2.5.1.22). Catalysed by spermine synthase: Sms (138129902).
L-Noradrenaline <=> 3,4-Dihydroxymandelaldehyde. L-Noradrenaline + H2O + Oxygen <=> 3,4-Dihydroxymandelaldehyde + Ammonia + Hydrogen peroxide (R02532, EC 1.4.3.4). Catalysed by monoamine oxidase: shps.
3,4-Dihydroxymandelaldehyde <=> L-Adrenaline. L-Adrenaline + H2O + Oxygen <=> 3,4-Dihydroxymandelaldehyde + Methylamine + Hydrogen peroxide (R02919, EC 1.4.3.4). Catalysed by monoamine oxidase: shps.
L-Metanephrine <=> 3-Methoxy-4-hydroxyphenylglycolaldehyde. L-Metanephrine + H2O + Oxygen <=> 3-Methoxy-4-hydroxyphenylglycolaldehyde + Hydrogen peroxide + Methylamine (R04894, EC 1.4.3.4). Catalysed by monoamine oxidase: shps.
3-Methoxy-4-hydroxyphenylglycolaldehyde <=> 3-Methoxy-4-hydroxymandelate. 3-Methoxy-4-hydroxyphenylglycolaldehyde + NAD+ + H2O <=> 3-Methoxy-4-hydroxymandelate + NADH + H+ (R04891, EC 1.2.1.5). Catalysed by aldehyde dehydrogenase (NAD(P)+): 138138885.
3-Methoxy-4-hydroxyphenylglycolaldehyde <=> 3-Methoxy-4-hydroxymandelate. 3-Methoxy-4-hydroxyphenylglycolaldehyde + NADP+ + H2O <=> 3-Methoxy-4-hydroxymandelate + NADPH + H+ (R04892, EC 1.2.1.5). Catalysed by aldehyde dehydrogenase (NAD(P)+): 138138885.
3,4-Dihydroxymandelaldehyde <=> 3,4-Dihydroxyphenylethyleneglycol. 3,4-Dihydroxyphenylethyleneglycol + NAD+ <=> 3,4-Dihydroxymandelaldehyde + NADH + H+ (R04880, EC 1.1.1.1). Catalysed by S-(hydroxymethyl)glutathione dehydrogenase / alcohol dehydrogenase: Fdh.
3,4-Dihydroxymandelaldehyde <=> 3,4-Dihydroxymandelate. 3,4-Dihydroxymandelaldehyde + NAD+ + H2O <=> 3,4-Dihydroxymandelate + NADH + H+ (R04882, EC 1.2.1.5). Catalysed by aldehyde dehydrogenase (NAD(P)+): 138138885.
3,4-Dihydroxymandelaldehyde <=> 3,4-Dihydroxymandelate. 3,4-Dihydroxymandelaldehyde + NADP+ + H2O <=> 3,4-Dihydroxymandelate + NADPH + H+ (R04883, EC 1.2.1.5). Catalysed by aldehyde dehydrogenase (NAD(P)+): 138138885.
L-Normetanephrine <=> 3-Methoxy-4-hydroxyphenylglycolaldehyde. L-Normetanephrine + H2O + Oxygen <=> 3-Methoxy-4-hydroxyphenylglycolaldehyde + Ammonia + Hydrogen peroxide (R04893, EC 1.4.3.4). Catalysed by monoamine oxidase: shps.
L-Glutamate 5-semialdehyde <=> L-Glutamate. L-Glutamate 5-semialdehyde + NAD+ + H2O <=> L-Glutamate + NADH + H+ (R00245, EC 1.2.1.88). Catalysed by 1-pyrroline-5-carboxylate dehydrogenase: P5CDh1.
3'-Phosphoadenylyl sulfate <=> Adenylyl sulfate. 3'-Phosphoadenylyl sulfate + H2O <=> Adenylyl sulfate + Orthophosphate (R00508, EC 3.1.3.7). Catalysed by 3'(2'), 5'-bisphosphate nucleotidase: 138123759; Golgi-resident PAP phosphatase: 138124686.
1-Alkyl-2-acylglycerol <=> 1-Alkyl-2-acylglycerophosphoethanolamine. CDP-ethanolamine + 1-Alkyl-2-acylglycerol <=> CMP + 1-Alkyl-2-acylglycerophosphoethanolamine (R06364, EC 2.7.8.1). Catalysed by ethanolaminephosphotransferase: 138124974, bbc.
sn-Glycerol 3-phosphate <=> Glycerone phosphate. sn-Glycerol 3-phosphate + NAD+ <=> Glycerone phosphate + NADH + H+ (R00842, EC 1.1.1.8). Catalysed by glycerol-3-phosphate dehydrogenase (NAD+): Gpdh1 (138136014).
sn-Glycerol 3-phosphate <=> Glycerol. ATP + Glycerol <=> ADP + sn-Glycerol 3-phosphate (R00847, EC 2.7.1.30). Catalysed by glycerol kinase: Gk1 (138128253), 138129269, Gk2 (138137925).
sn-Glycerol 3-phosphate <=> Glycerone phosphate. sn-Glycerol 3-phosphate + FAD <=> Glycerone phosphate + FADH2 (R00848, EC 1.1.5.3). Catalysed by glycerol-3-phosphate dehydrogenase: 138131267.
Acylglycerone phosphate <=> O-Alkylglycerone phosphate. Acylglycerone phosphate + Long-chain alcohol <=> O-Alkylglycerone phosphate + Long-chain acid anion (R04311, EC 2.5.1.26). Catalysed by alkyldihydroxyacetonephosphate synthase: Agps (138138127).
2-Acetyl-1-alkyl-sn-glycero-3-phosphocholine <=> 1-Organyl-2-lyso-sn-glycero-3-phosphocholine. Acetyl-CoA + 1-Organyl-2-lyso-sn-glycero-3-phosphocholine <=> CoA + 2-Acetyl-1-alkyl-sn-glycero-3-phosphocholine (R03437, EC 2.3.1.67). Catalysed by lysophosphatidylcholine acyltransferase / lyso-PAF acetyltransferase: LPCAT (138132752).
1-Organyl-2-lyso-sn-glycero-3-phosphocholine <=> 1-Radyl-2-acyl-sn-glycero-3-phosphocholine. Acyl-CoA + 1-Organyl-2-lyso-sn-glycero-3-phosphocholine <=> CoA + 1-Radyl-2-acyl-sn-glycero-3-phosphocholine (R03438, EC 2.3.1.23). Catalysed by lysophosphatidylcholine acyltransferase / lyso-PAF acetyltransferase: LPCAT.
1-Organyl-2-lyso-sn-glycero-3-phosphocholine <=> 1-Radyl-2-acyl-sn-glycero-3-phosphocholine. 1-Radyl-2-acyl-sn-glycero-3-phosphocholine + H2O <=> 1-Organyl-2-lyso-sn-glycero-3-phosphocholine + Carboxylate (R07387, EC 3.1.1.4). Catalysed by secretory phospholipase A2: 138130351, sPLA2A; phospholipase B1, membrane-associated: 138136015; calcium-independent phospholipase A2: iPLA2-VIA.
2-Acetyl-1-alkyl-sn-glycero-3-phosphocholine <=> 1-Organyl-2-lyso-sn-glycero-3-phosphocholine. 2-Acetyl-1-alkyl-sn-glycero-3-phosphocholine + H2O <=> 1-Organyl-2-lyso-sn-glycero-3-phosphocholine + Acetate (R04452, EC 3.1.1.47). Catalysed by platelet-activating factor acetylhydrolase: 138137699; platelet-activating factor acetylhydrolase IB subunit alpha: Lis-1 (138139069); platelet-activating factor acetylhydrolase IB subunit beta/gamma: 138127593, Paf-AHalpha (138130984).
1,2-Diacyl-sn-glycerol <=> Phosphatidate. ATP + 1,2-Diacyl-sn-glycerol <=> ADP + Phosphatidate (R02240, EC 2.7.1.107). Catalysed by diacylglycerol kinase (ATP): Dgk (138124551), 138130061, rdgA (138134453), 138135924, Dgkepsilon (138138882).
N-Acetyl-D-glucosamine 6-phosphate <=> D-Glucosamine 6-phosphate. N-Acetyl-D-glucosamine 6-phosphate + H2O <=> D-Glucosamine 6-phosphate + Acetate (R02059, EC 3.5.1.25). Catalysed by N-acetylglucosamine-6-phosphate deacetylase: 138132644.
cis-4-Hydroxy-D-proline <=> 1-Pyrroline-4-hydroxy-2-carboxylate. cis-4-Hydroxy-D-proline + Oxygen <=> 1-Pyrroline-4-hydroxy-2-carboxylate + Hydrogen peroxide (R04221, EC 1.4.3.3). Catalysed by D-amino-acid oxidase: Daao2.
Phytic acid <=> 1-Diphosinositol pentakisphosphate. ATP + Phytic acid <=> ADP + 1-Diphosinositol pentakisphosphate (R05799, EC 2.7.4.24). Catalysed by inositol-hexakisphosphate/diphosphoinositol-pentakisphosphate 1-kinase: l(1)G0196 (138124432).
1-Diphosinositol pentakisphosphate <=> 1D-myo-Inositol 1,5-bis(diphosphate) 2,3,4,6-tetrakisphosphate. ATP + 1-Diphosinositol pentakisphosphate <=> ADP + 1D-myo-Inositol 1,5-bis(diphosphate) 2,3,4,6-tetrakisphosphate (R10548, EC 2.7.4.21). Catalysed by inositol-hexakisphosphate 5-kinase: Ip6k (138127134).
Phytic acid <=> 5-PP-InsP5. ATP + Phytic acid <=> ADP + 5-PP-InsP5 (R09087, EC 2.7.4.21). Catalysed by inositol-hexakisphosphate 5-kinase: Ip6k.
5-PP-InsP5 <=> 1D-myo-Inositol 1,5-bis(diphosphate) 2,3,4,6-tetrakisphosphate. ATP + 5-PP-InsP5 <=> ADP + 1D-myo-Inositol 1,5-bis(diphosphate) 2,3,4,6-tetrakisphosphate (R08964, EC 2.7.4.24). Catalysed by inositol-hexakisphosphate/diphosphoinositol-pentakisphosphate 1-kinase: l(1)G0196.
1-Acylglycerol <=> 1-Acyl-sn-glycerol 3-phosphate. ATP + 1-Acylglycerol <=> ADP + 1-Acyl-sn-glycerol 3-phosphate (R02757, EC 2.7.1.94). Catalysed by acylglycerol kinase: Mulk (138133019).
1-Acylglycerol <=> 1,2-Diacyl-sn-glycerol. Acyl-CoA + 1-Acylglycerol <=> CoA + 1,2-Diacyl-sn-glycerol (R03755, EC 2.3.1.22). Catalysed by 2-acylglycerol O-acyltransferase 2: 138135313, 138136083.
1-Acylglycerol <=> 1,2-Diacyl-sn-glycerol. 2,3-Dehydroacyl-CoA + 1-Acylglycerol <=> CoA + 1,2-Diacyl-sn-glycerol (R03756, EC 2.3.1.22). Catalysed by 2-acylglycerol O-acyltransferase 2: 138135313, 138136083.
Globotriaosylceramide <=> Globoside. H2O + Globoside <=> N-Acetyl-D-galactosamine + Globotriaosylceramide (R05963, EC 3.2.1.52). Catalysed by hexosaminidase: Hexo2, 138123154, 138123155, 138123156, 138123157, 138123159, 138123160, 138123161, 138123162, Hexo1, 138124962.
Globoside <=> IV4-alpha-Gal-Gb4Cer. UDP-D-galactose + Globoside <=> UDP + IV4-alpha-Gal-Gb4Cer (R11376, EC 2.4.1.228). Catalysed by lactosylceramide 4-alpha-galactosyltransferase: 138137758.
NORint <=> NOR2 antigen. UDP-D-galactose + NORint <=> UDP + NOR2 antigen (R11377, EC 2.4.1.228). Catalysed by lactosylceramide 4-alpha-galactosyltransferase: 138137758.
GM3 <=> GM2. GM2 + H2O <=> GM3 + N-Acetyl-D-galactosamine (R06004, EC 3.2.1.52). Catalysed by hexosaminidase: Hexo2, 138123154, 138123155, 138123156, 138123157, 138123159, 138123160, 138123161, 138123162, Hexo1, 138124962.
Phosphatidylethanolamine <=> Phosphatidate. Phosphatidylethanolamine + H2O <=> Ethanolamine + Phosphatidate (R02051, EC 3.1.4.4). Catalysed by phospholipase D1/2: Pld; phospholipase D3/4: 138136246.
CDP-diacylglycerol <=> Phosphatidylglycerophosphate. CDP-diacylglycerol + sn-Glycerol 3-phosphate <=> CMP + Phosphatidylglycerophosphate (R01801, EC 2.7.8.5). Catalysed by CDP-diacylglycerol---glycerol-3-phosphate 3-phosphatidyltransferase: PGS1 (138139226).
CDP-diacylglycerol + Phosphatidylglycerol <=> Cardiolipin. Phosphatidylglycerol + CDP-diacylglycerol <=> Cardiolipin + CMP (R02030, EC 2.7.8.41). Catalysed by cardiolipin synthase (CMP-forming): CLS (138124008).
D-Glucose 6-phosphate <=> D-Fructose 6-phosphate (R00771, EC 5.3.1.9). Catalysed by glucose-6-phosphate isomerase: Pgi.
D-Glucose 6-phosphate <=> 1D-myo-Inositol 3-phosphate (R07324, EC 5.5.1.4). Catalysed by myo-inositol-1-phosphate synthase: Inos (138138072).
D-Ornithine <=> 5-Amino-2-oxopentanoic acid. D-Ornithine + H2O + Oxygen <=> 5-Amino-2-oxopentanoic acid + Ammonia + Hydrogen peroxide (R02457, EC 1.4.3.3). Catalysed by D-amino-acid oxidase: Daao2.
Lactosylceramide sulfate <=> Gangliotriaosylceramide-II3 sulfate. Gangliotriaosylceramide-II3 sulfate + H2O <=> Lactosylceramide sulfate + N-Acetyl-D-galactosamine (R12963, EC 3.2.1.52). Catalysed by hexosaminidase: Hexo2, 138123154, 138123155, 138123156, 138123157, 138123159, 138123160, 138123161, 138123162, Hexo1, 138124962.
Glutathione <=> Cys-Gly. Glutathione + H2O <=> Cys-Gly + L-Glutamate (R00494, EC 3.4.19.13). Catalysed by gamma-glutamyltranspeptidase / glutathione hydrolase: 138137190; gamma-glutamyltranspeptidase / glutathione hydrolase / leukotriene-C4 hydrolase: 138138371, 138138591, 138138783.
Cys-Gly <=> Glycine + L-Cysteine. Cys-Gly + H2O <=> L-Cysteine + Glycine (R00899, EC 3.4.11.1, 3.4.11.2). Catalysed by leucyl aminopeptidase: Dip-B (138125522); aminopeptidase N: 138134376, 138134820, 138134821, superdeath (138134842); cytosol aminopeptidase: 138136059.
Glutathione <=> (5-L-Glutamyl)-L-amino acid. Glutathione + L-Amino acid <=> Cys-Gly + (5-L-Glutamyl)-L-amino acid (R01262, EC 2.3.2.2). Catalysed by gamma-glutamyltranspeptidase / glutathione hydrolase: 138137190; gamma-glutamyltranspeptidase / glutathione hydrolase / leukotriene-C4 hydrolase: 138138371, 138138591, 138138783.
(5-L-Glutamyl)-L-amino acid <=> 5-Oxoproline. (5-L-Glutamyl)-L-amino acid <=> 5-Oxoproline + L-Amino acid (R03749, EC 4.3.2.9). Catalysed by gamma-glutamylcyclotransferase: 138125348.
R-S-Glutathione <=> R-S-Cysteinylglycine. R-S-Glutathione + H2O <=> R-S-Cysteinylglycine + L-Glutamate (R03916, EC 2.3.2.2). Catalysed by gamma-glutamyltranspeptidase / glutathione hydrolase: 138137190; gamma-glutamyltranspeptidase / glutathione hydrolase / leukotriene-C4 hydrolase: 138138371, 138138591, 138138783.
R-S-Cysteinylglycine <=> S-Substituted L-cysteine. R-S-Cysteinylglycine + H2O <=> S-Substituted L-cysteine + Glycine (R04951, EC 3.4.11.1, 3.4.11.2). Catalysed by leucyl aminopeptidase: Dip-B; aminopeptidase N: 138134376, 138134820, 138134821, superdeath; cytosol aminopeptidase: 138136059.
Glutathione <=> 5-Oxoproline + Cys-Gly. Glutathione <=> Cys-Gly + 5-Oxoproline (R11861, EC 4.3.2.7). Catalysed by glutathione-specific gamma-glutamylcyclotransferase: 138140412.
Glutathione disulfide <=> Glutathione. 2 Glutathione + ROOH <=> Glutathione disulfide + H2O + ROH (R12578, EC 1.11.1.27). Catalysed by peroxiredoxin 6: Prx6a.
Lc4Cer <=> IV2Fuc-Lc4Cer. GDP-L-fucose + Lc4Cer <=> GDP + IV2Fuc-Lc4Cer (R06156, EC 2.4.1.69). Catalysed by galactoside 2-L-fucosyltransferase 1/2: 138135141.
(Gal)3 (Glc)1 (GlcNAc)1 (Cer)1 <=> Type IB glycolipid. GDP-L-fucose + G00038 <=> GDP + Type IB glycolipid (R06170, EC 2.4.1.69). Catalysed by galactoside 2-L-fucosyltransferase 1/2: 138135141.
IV3Gala-nLc4-Cer <=> Type II B antigen. GDP-L-fucose + IV3Gala-nLc4-Cer <=> GDP + Type II B antigen (R06027, EC 2.4.1.-). Catalysed by galactoside 2-L-fucosyltransferase 1/2: 138135141.
Paragloboside <=> IV2Fuc-nLc4Cer. GDP-L-fucose + Paragloboside <=> GDP + IV2Fuc-nLc4Cer (R06024, EC 2.4.1.69). Catalysed by galactoside 2-L-fucosyltransferase 1/2: 138135141.
Paragloboside <=> IV4Gala-nLc4-Cer. UDP-D-galactose + Paragloboside <=> UDP + IV4Gala-nLc4-Cer (R11375, EC 2.4.1.228). Catalysed by lactosylceramide 4-alpha-galactosyltransferase: 138137758.
Dolichyl diphosphate <=> Dolichyl phosphate. Dolichyl diphosphate + H2O <=> Dolichyl phosphate + Orthophosphate (R01004, EC 3.6.1.43). Catalysed by dolichyldiphosphatase: 138130862.
Peptide <=> L-Proline. Peptide + H2O <=> L-Proline + Peptide (R00135, EC 3.4.11.5). Catalysed by cytosol aminopeptidase: 138136059.
Pyridoxal <=> Pyridoxal phosphate. Pyridoxal phosphate + H2O <=> Pyridoxal + Orthophosphate (R00173, EC 3.1.3.74). Catalysed by pyridoxal phosphate phosphatase PHOSPHO2: 138132298.
L-Asparagine <=> L-Aspartate. L-Asparagine + H2O <=> L-Aspartate + Ammonia (R00485, EC 3.5.1.1). Catalysed by L-asparaginase / beta-aspartyl-peptidase: 138134982.
L-Asparagine <=> L-Aspartate. ATP + L-Aspartate + L-Glutamine + H2O <=> AMP + Diphosphate + L-Asparagine + L-Glutamate (R00578, EC 6.3.5.4). Catalysed by asparagine synthase (glutamine-hydrolysing): AsnS (138130750).
IDP <=> IMP. IDP + H2O <=> IMP + Orthophosphate (R00961, EC 3.6.1.6). Catalysed by ectonucleoside triphosphate diphosphohydrolase 5/6: NTPase; soluble calcium-activated nucleotidase 1: 138138924.
ITP <=> IMP. ITP + H2O <=> IMP + Diphosphate (R00720, EC 3.6.1.66). Catalysed by XTP/dITP diphosphohydrolase: 138130777.
ITP <=> IDP. ATP + IDP <=> ADP + ITP (R00722, EC 2.7.4.6). Catalysed by nucleoside-diphosphate kinase: nmdyn-D7, awd; adenylate/nucleoside-diphosphate kinase: 138127125.
Ethanol <=> Acetaldehyde. Ethanol + NADP+ <=> Acetaldehyde + NADPH + H+ (R00746, EC 1.1.1.2). Catalysed by alcohol dehydrogenase (NADP+): 138122838.
Ethanol <=> Acetaldehyde. Ethanol + NAD+ <=> Acetaldehyde + NADH + H+ (R00754, EC 1.1.1.1). Catalysed by S-(hydroxymethyl)glutathione dehydrogenase / alcohol dehydrogenase: Fdh.
P1,P4-Bis(5'-uridyl) tetraphosphate <=> UTP. P1,P4-Bis(5'-uridyl) tetraphosphate + H2O <=> UTP + UMP (R00969, EC 3.6.1.17). Catalysed by bis(5'-nucleosidyl)-tetraphosphatase: Apf.
Dolichyl phosphate D-mannose <=> GDP-mannose + Dolichyl phosphate. GDP-mannose + Dolichyl phosphate <=> GDP + Dolichyl phosphate D-mannose (R01009, EC 2.4.1.83). Catalysed by dolichol-phosphate mannosyltransferase: Dpm1 (138124422).
D-Ribose <=> D-Ribose 5-phosphate. ATP + D-Ribose <=> ADP + D-Ribose 5-phosphate (R01051, EC 2.7.1.15). Catalysed by ribokinase: 138138382.
ADP-ribose <=> D-Ribose 5-phosphate. ADP-ribose + H2O <=> AMP + D-Ribose 5-phosphate (R01054, EC 3.6.1.13). Catalysed by ADP-ribose diphosphatase: 138138725.
Histamine <=> L-Histidine. L-Histidine <=> Histamine + CO2 (R01167, EC 4.1.1.22). Catalysed by histidine decarboxylase: Hdc (138123596).
P1,P4-Bis(5'-guanosyl) tetraphosphate <=> GTP. P1,P4-Bis(5'-guanosyl) tetraphosphate + H2O <=> GTP + GMP (R01232, EC 3.6.1.17). Catalysed by bis(5'-nucleosidyl)-tetraphosphatase: Apf.
2-Oxosuccinamate <=> Oxaloacetate. 2-Oxosuccinamate + H2O <=> Oxaloacetate + Ammonia (R00348, EC 3.5.1.3). Catalysed by omega-amidase: 138124782.
Acyl-[acyl-carrier protein] <=> trans-2,3-Dehydroacyl-[acyl-carrier protein]. Acyl-[acyl-carrier protein] + NADP+ <=> trans-2,3-Dehydroacyl-[acyl-carrier protein] + NADPH + H+ (R01404, EC 1.3.1.-). Catalysed by fatty acid synthase, animal type: 138127526, 138128557, 138129424, 138133803, 138134760; mitochondrial enoyl-[acyl-carrier protein] reductase / trans-2-enoyl-CoA reductase: 138139302.
Cob(I)alamin <=> Cobamide coenzyme. ATP + Cob(I)alamin <=> Triphosphate + Cobamide coenzyme (R01492, EC 2.5.1.17). Catalysed by cob(I)alamin adenosyltransferase: 138127202.
Deoxycytidine <=> dCMP. dCMP + H2O <=> Deoxycytidine + Orthophosphate (R01664, EC 3.1.3.5, 3.1.3.89). Catalysed by 5'-nucleotidase: 138124556, Nt5b; 5'-deoxynucleotidase: 138123408; 5'-nucleotidase: 138137930.
Deoxycytidine <=> dCMP. ATP + Deoxycytidine <=> ADP + dCMP (R01666, EC 2.7.1.145). Catalysed by deoxynucleoside kinase: 138137700.
(R)-S-Lactoylglutathione <=> (R)-Lactate. (R)-S-Lactoylglutathione + H2O <=> Glutathione + (R)-Lactate (R01736, EC 3.1.2.6). Catalysed by hydroxyacylglutathione hydrolase: tzn (138139429).
Sedoheptulose <=> Sedoheptulose 7-phosphate. ATP + Sedoheptulose <=> ADP + Sedoheptulose 7-phosphate (R01844, EC 2.7.1.14). Catalysed by sedoheptulokinase: 138127012.
Imidazole-4-acetaldehyde <=> Imidazole-4-acetate. Imidazole-4-acetaldehyde + NAD+ + H2O <=> Imidazole-4-acetate + NADH + H+ (R04065, EC 1.2.1.3). Catalysed by aldehyde dehydrogenase (NAD+): 138137522, 138138888; aldehyde dehydrogenase family 7 member A1: Aldh7A1.
N-Methylhistamine <=> Methylimidazole acetaldehyde. N-Methylhistamine + H2O + Oxygen <=> Methylimidazole acetaldehyde + Ammonia + Hydrogen peroxide (R04674, EC 1.4.3.4). Catalysed by monoamine oxidase: shps.
Methylimidazole acetaldehyde <=> Methylimidazoleacetic acid. Methylimidazole acetaldehyde + NAD+ + H2O <=> Methylimidazoleacetic acid + NADH + H+ (R04996, EC 1.2.1.5). Catalysed by aldehyde dehydrogenase (NAD(P)+): 138138885.
Arachidonate <=> Phosphatidylcholine. Phosphatidylcholine + H2O <=> 1-Acyl-sn-glycero-3-phosphocholine + Arachidonate (R01317, EC 3.1.1.4). Catalysed by secretory phospholipase A2: 138130351, sPLA2A; phospholipase B1, membrane-associated: 138136015; calcium-independent phospholipase A2: iPLA2-VIA.
Nicotinamide-beta-riboside <=> Nicotinamide. Nicotinamide-beta-riboside + Orthophosphate <=> Nicotinamide + alpha-D-Ribose 1-phosphate (R02294, EC 2.4.2.1). Catalysed by purine-nucleoside phosphorylase: 138141510.
Nicotinamide-beta-riboside <=> Nicotinamide D-ribonucleotide. Nicotinamide D-ribonucleotide + H2O <=> Nicotinamide-beta-riboside + Orthophosphate (R02323, EC 3.1.3.5). Catalysed by 5'-nucleotidase: 138124556, Nt5b; 5'-nucleotidase: 138137930.
Nicotinamide D-ribonucleotide <=> NAD+. ATP + Nicotinamide D-ribonucleotide <=> Diphosphate + NAD+ (R00137, EC 2.7.7.1, 2.7.7.18). Catalysed by nicotinamide mononucleotide adenylyltransferase: Nmnat.
Nicotinamide-beta-riboside <=> Nicotinamide D-ribonucleotide. ATP + Nicotinamide-beta-riboside <=> ADP + Nicotinamide D-ribonucleotide (R02324, EC 2.7.1.22). Catalysed by nicotinamide/nicotinate riboside kinase: 138122213.
Bilirubin <=> Bilirubin beta-diglucuronide. 2 UDP-glucuronate + Bilirubin <=> 2 UDP + Bilirubin beta-diglucuronide (R02389, EC 2.4.1.17). Catalysed by glucuronosyltransferase: 138126027, 138130291, 138136672.
Bilirubin <=> Biliverdin. Bilirubin + NAD+ <=> Biliverdin + NADH + H+ (R02391, EC 1.3.1.24). Catalysed by biliverdin reductase / flavin reductase: 138123682.
Bilirubin <=> Biliverdin. Bilirubin + NADP+ <=> Biliverdin + NADPH + H+ (R02393, EC 1.3.1.24). Catalysed by biliverdin reductase / flavin reductase: 138123682.
Cysteamine <=> Hypotaurine. Cysteamine + Oxygen <=> Hypotaurine (R02467, EC 1.13.11.19). Catalysed by cysteamine dioxygenase: 138126910.
Deoxycytidine <=> Deoxyuridine. Deoxycytidine + H2O <=> Deoxyuridine + Ammonia (R02485, EC 3.5.4.5). Catalysed by cytidine deaminase: 138138829.
Deoxyuridine <=> dUMP. ATP + Deoxyuridine <=> ADP + dUMP (R02099, EC 2.7.1.145). Catalysed by deoxynucleoside kinase: 138137700.
Deoxyuridine <=> dUMP. dUMP + H2O <=> Deoxyuridine + Orthophosphate (R02102, EC 3.1.3.5, 3.1.3.89). Catalysed by 5'-nucleotidase: 138124556, Nt5b; 5'-deoxynucleotidase: 138123408; 5'-nucleotidase: 138137930.
Deoxyuridine <=> Uracil. Deoxyuridine + Orthophosphate <=> Uracil + 2-Deoxy-D-ribose 1-phosphate (R02484, EC 2.4.2.1). Catalysed by purine-nucleoside phosphorylase: 138141510.
Cinnamoyl-CoA <=> trans-Cinnamate. ATP + trans-Cinnamate + CoA <=> AMP + Diphosphate + Cinnamoyl-CoA (R02255, EC 6.2.1.12). Catalysed by 4-coumarate--CoA ligase: 138123979, 138126971, 138133171.
(R)-S-Lactoylglutathione <=> Methylglyoxal. (R)-S-Lactoylglutathione <=> Glutathione + Methylglyoxal (R02530, EC 4.4.1.5). Catalysed by lactoylglutathione lyase: Glo1 (138129260).
Prostaglandin E2 <=> Prostaglandin H2. Prostaglandin H2 <=> Prostaglandin E2 (R02265, EC 5.3.99.3). Catalysed by microsomal prostaglandin-E synthase 2: Su(P) (138139710); cytosolic prostaglandin-E synthase: p23 (138130521).
N-Trimethyl-2-aminoethylphosphonate <=> CMP-N-trimethyl-2-aminoethylphosphonate. CTP + N-Trimethyl-2-aminoethylphosphonate <=> Diphosphate + CMP-N-trimethyl-2-aminoethylphosphonate (R02590, EC 2.7.7.15). Catalysed by choline-phosphate cytidylyltransferase: 138131486.
beta-D-Fructose 2,6-bisphosphate <=> beta-D-Fructose 6-phosphate. beta-D-Fructose 2,6-bisphosphate + H2O <=> beta-D-Fructose 6-phosphate + Orthophosphate (R02731, EC 3.1.3.46). Catalysed by 6-phosphofructo-2-kinase / fructose-2,6-biphosphatase 3: 138138982.
beta-D-Fructose 6-phosphate <=> alpha-D-Glucose 6-phosphate. alpha-D-Glucose 6-phosphate <=> beta-D-Fructose 6-phosphate (R02740, EC 5.3.1.9). Catalysed by glucose-6-phosphate isomerase: Pgi.
2-Deoxy-D-ribose 1-phosphate <=> 2-Deoxy-D-ribose 5-phosphate (R02749, EC 5.4.2.7). Catalysed by phosphoglucomutase / phosphopentomutase: Pgm2a.
2-Deoxy-D-ribose 5-phosphate <=> D-Glyceraldehyde 3-phosphate. 2-Deoxy-D-ribose 5-phosphate <=> D-Glyceraldehyde 3-phosphate + Acetaldehyde (R01066, EC 4.1.2.4). Catalysed by deoxyribose-phosphate aldolase: Dera (138131687).
2-Deoxy-D-ribose 5-phosphate <=> Deoxyribose. 2-Deoxy-D-ribose 5-phosphate + ADP <=> Deoxyribose + ATP (R02750, EC 2.7.1.15). Catalysed by ribokinase: 138138382.
P1,P4-Bis(5'-xanthosyl) tetraphosphate <=> XTP. P1,P4-Bis(5'-xanthosyl) tetraphosphate + H2O <=> XTP + Xanthosine 5'-phosphate (R02805, EC 3.6.1.17). Catalysed by bis(5'-nucleosidyl)-tetraphosphatase: Apf.
XTP <=> Xanthosine 5'-phosphate. XTP + H2O <=> Xanthosine 5'-phosphate + Diphosphate (R02720, EC 3.6.1.66). Catalysed by XTP/dITP diphosphohydrolase: 138130777.
5-Hydroxyindoleacetaldehyde <=> Serotonin. Serotonin + H2O + Oxygen <=> 5-Hydroxyindoleacetaldehyde + Ammonia + Hydrogen peroxide (R02908, EC 1.4.3.4). Catalysed by monoamine oxidase: shps.
Pantetheine <=> Pantetheine 4'-phosphate. ATP + Pantetheine <=> ADP + Pantetheine 4'-phosphate (R02971, EC 2.7.1.33). Catalysed by type II pantothenate kinase: 138131680, fbl.
Leukotriene B4 <=> Leukotriene A4. Leukotriene A4 + H2O <=> Leukotriene B4 (R03057, EC 3.3.2.6). Catalysed by leukotriene-A4 hydrolase: 138123048.
3-Mercaptolactate <=> Mercaptopyruvate. 3-Mercaptolactate + NAD+ <=> Mercaptopyruvate + NADH + H+ (R03104, EC 1.1.1.27). Catalysed by L-lactate dehydrogenase: Ldh.
4-Trimethylammoniobutanal <=> 4-Trimethylammoniobutanoate. 4-Trimethylammoniobutanal + NAD+ + H2O <=> 4-Trimethylammoniobutanoate + NADH + H+ (R03283, EC 1.2.1.3). Catalysed by aldehyde dehydrogenase (NAD+): 138137522, 138138888; aldehyde dehydrogenase family 7 member A1: Aldh7A1.
